# 1-Acyl-sn-glycero-3-phosphoglycerol (N-C14:1) metabolism (SMP0695831)

Organism: Neisseria macacae
Category: Metabolite Pathway / Metabolic
Propagated by homology from SMP0653498

## Summary
The metabolism of 1-Acyl-sn-glycero-3-phosphoethanolamine compounds represents a tightly coordinated sequence of biosynthetic and degradative processes that connect lipid metabolism with central carbon pathways such as glycolysis. The pathway typically begins with the formation of glycerol 3-phosphate, generated through the NADPH-dependent reduction of dihydroxyacetone phosphate (DHAP) by glycerol-3-phosphate dehydrogenase, linking the lipid pathway to glycolytic intermediates. This glycerol 3-phosphate then serves as a foundational scaffold for phospholipid biosynthesis. In the first acylation step, glycerol-3-phosphate acyltransferase transfers an acyl group from a corresponding acyl-CoA (such as lauroyl-, myristoyl-, or palmitoyl-CoA) to the sn-1 position, producing a lysophosphatidic acid (LysoPA) species. A second acyl chain, typically unsaturated, is added at the sn-2 position by 1-acylglycerol-3-phosphate O-acyltransferase, forming a fully acylated phosphatidic acid (PA). This PA is then activated by CDP-diglyceride synthetase using cytidine triphosphate (CTP) to yield CDP-diacylglycerol (CDP-DG), a key intermediate in the biosynthesis of phospholipids. Through the action of phosphatidylserine synthase, L-serine is incorporated to form phosphatidylserine (PS), which is subsequently decarboxylated by phosphatidylserine decarboxylase to produce phosphatidylethanolamine (PE). This PE can then undergo N-acylation of its ethanolamine headgroup, catalyzed by phospholipase A1, which transfers an additional acyl group (often saturated) from an acyl-CoA to form 1-Acyl-sn-glycero-3-phosphoethanolamine (N-acyl-PE). At this point, the N-acyl-PE molecule may function as a membrane-associated signaling or structural lipid. However, it can also be routed back into central metabolism. Glycerophosphoryl diester phosphodiesterase hydrolyzes the compound to yield 1-acyl-sn-glycerol 3-phosphate, ethanolamine, and a proton. The liberated ethanolamine is further catabolized by ethanolamine ammonia-lyase, which converts it into acetaldehyde and ammonia. Acetaldehyde is then oxidized by acetaldehyde dehydrogenase in the presence of NAD⁺ and Coenzyme A to form acetyl-CoA, a core metabolic intermediate that feeds directly into the TCA cycle or glycolysis via the acetyl-CoA.